Lactobacillus odoratitofui DSM 19909 = JCM 15043 (Tjmoutinho/Lactobacillus): Starch and sucrose metabolism
Organism: Secundilactobacillus odoratitofui DSM 19909 = JCM 15043
4 reactions and 8 genes.
The model file names no subsystems; reactions are grouped by the subsystem or pathway that their identifiers have in BiGG, VMH, KEGG or MetaCyc, so a group may be only a fragment of its pathway.

1. alpha,alpha-Trehalose:orthophosphate beta-D-glucosyltransferase (rxn01966_c), EC 2.4.1.64
   Phosphate + TRHL <=> D-Glucose + beta-D-Glucose 1-phosphate  (cytosol)
   Genes: (1423776_._3_._peg_._131 or 1423776_._3_._peg_._132 or 1423776_._3_._peg_._133 or 1423776_._3_._peg_._843 or 1423776_._3_._peg_._844) and (1423776_._3_._peg_._843 or 1423776_._3_._peg_._844)

2. Maltose:phosphate 1-beta-D-glucosyltransferase (rxn01132_c), EC 2.4.1.8
   Phosphate + Maltose <=> D-Glucose + beta-D-Glucose 1-phosphate  (cytosol)
   Genes: (1423776_._3_._peg_._131 or 1423776_._3_._peg_._132 or 1423776_._3_._peg_._133 or 1423776_._3_._peg_._843 or 1423776_._3_._peg_._844) and (1423776_._3_._peg_._843 or 1423776_._3_._peg_._844)

3. Dextrin 6-alpha-D-glucanohydrolase (rxn06094_c), EC 3.2.1.33
   H2O + Starch <=> D-Glucose + Amylose  (cytosol)
   Genes: 1423776_._3_._peg_._3768

4. beta-D-Glucose 1-phosphate 1,6-phosphomutase (rxn01967_c), EC 5.4.2.6
   beta-D-Glucose 1-phosphate <=> beta-D-Glucose 6-phosphate  (cytosol)
   Genes: (1423776_._3_._peg_._1813 or 1423776_._3_._peg_._837) or (1423776_._3_._peg_._1813 or 1423776_._3_._peg_._837)

Genes: 1423776_._3_._peg_._131, 1423776_._3_._peg_._132, 1423776_._3_._peg_._133, 1423776_._3_._peg_._843, 1423776_._3_._peg_._844, 1423776_._3_._peg_._1813, 1423776_._3_._peg_._837, 1423776_._3_._peg_._3768